MetaCyc:gluconeogenesis I in an organism or community that the file does not name
Subsystem of Model Exported from COBRA Toolbox (emilpaulitz/PCM), a genome-scale metabolic model of an organism or community that the file does not name. It holds 28 reactions and 14 genes.

1. ATP:pyruvate,water phosphotransferase
   H2O, water + Adenosine 5-triphosphate + Pyruvate => Adenosine 5-monophosphate + Orthophosphate + Phosphoenolpyruvate + 2 H+, proton  (chloroplast)
   Note: Evidence and GPR from Uniprot or BRENDA

2. 2-phospho-D-glycerate hydro-lyase (phosphoenolpyruvate-forming) (reversible), EC 4.2.1.11
   H2O, water + Phosphoenolpyruvate => 2-Phosphoglycerate  (chloroplast)
   Genes: ATN13_1G66490

3. 2-phospho-D-glycerate hydro-lyase (phosphoenolpyruvate-forming), EC 4.2.1.11
   2-Phosphoglycerate => H2O, water + Phosphoenolpyruvate  (chloroplast)
   Genes: ATN13_1G66490

4. D-Fructose-1,6-bisphosphate 1-phosphohydrolase, EC 3.1.3.11
   H2O, water + Fructose 1,6-bisphosphate => Orthophosphate + 2 H+, proton + D-Fructose 6-phosphate  (chloroplast)
   Genes: ATN13_3G49640

5. (S)-malate:NAD+ oxidoreductase (reversible), EC 1.1.1.37
   NADH + Oxaloacetate + H+, proton => Malate + NAD+  (chloroplast)
   Genes: ATN13_3G43270

6. (S)-malate:NAD+ oxidoreductase, EC 1.1.1.37
   Malate + NAD+ => NADH + Oxaloacetate + H+, proton  (chloroplast)
   Genes: ATN13_3G43270

7. D-glyceraldehyde-3-phosphate:NAD+ oxidoreductase (phosphorylating) (reversible), EC 1.2.1.12
   NADH + H+, proton + 3-Phospho-D-glyceroyl phosphate => Orthophosphate + Glyceraldehyde 3-phosphate + NAD+  (chloroplast)
   Genes: ATN13_1G25120

8. D-glyceraldehyde-3-phosphate aldose-ketose-isomerase, EC 5.3.1.1
   Glyceraldehyde 3-phosphate => glycerone phosphate  (chloroplast)
   Genes: ATN13_2G21080

9. D-glyceraldehyde-3-phosphate aldose-ketose-isomerase (reversible), EC 5.3.1.1
   glycerone phosphate => Glyceraldehyde 3-phosphate  (chloroplast)
   Genes: ATN13_2G21080

10. D-glyceraldehyde-3-phosphate:NAD+ oxidoreductase (phosphorylating), EC 1.2.1.12
   Orthophosphate + Glyceraldehyde 3-phosphate + NAD+ => NADH + H+, proton + 3-Phospho-D-glyceroyl phosphate  (chloroplast)
   Genes: ATN13_1G25120

11. D-glyceraldehyde-3-phosphate:NAD+ oxidoreductase (phosphorylating) (reversible), EC 1.2.1.12
   NADH + H+, proton + 3-Phospho-D-glyceroyl phosphate => Orthophosphate + Glyceraldehyde 3-phosphate + NAD+  (chloroplast)
   Genes: ATN13_1G71700

12. D-glyceraldehyde-3-phosphate:NAD+ oxidoreductase (phosphorylating), EC 1.2.1.12
   Orthophosphate + Glyceraldehyde 3-phosphate + NAD+ => NADH + H+, proton + 3-Phospho-D-glyceroyl phosphate  (chloroplast)
   Genes: ATN13_1G71700

13. D-fructose-1,6-bisphosphate D-glyceraldehyde-3-phosphate-lyase (glycerone-phosphate-forming) (reversible), EC 4.1.2.13
   4 H+, proton + glycerone phosphate + Glyceraldehyde 3-phosphate => Fructose 1,6-bisphosphate  (chloroplast)
   Genes: ATN13_2G10240

14. D-fructose-1,6-bisphosphate D-glyceraldehyde-3-phosphate-lyase (glycerone-phosphate-forming), EC 4.1.2.13
   Fructose 1,6-bisphosphate => 4 H+, proton + glycerone phosphate + Glyceraldehyde 3-phosphate  (chloroplast)
   Genes: ATN13_2G10240

15. D-fructose-1,6-bisphosphate D-glyceraldehyde-3-phosphate-lyase (glycerone-phosphate-forming) (reversible), EC 4.1.2.13
   4 H+, proton + glycerone phosphate + Glyceraldehyde 3-phosphate => Fructose 1,6-bisphosphate  (chloroplast)
   Genes: ATN13_2G21250

16. D-fructose-1,6-bisphosphate D-glyceraldehyde-3-phosphate-lyase (glycerone-phosphate-forming), EC 4.1.2.13
   Fructose 1,6-bisphosphate => 4 H+, proton + glycerone phosphate + Glyceraldehyde 3-phosphate  (chloroplast)
   Genes: ATN13_2G21250

17. D-fructose-1,6-bisphosphate D-glyceraldehyde-3-phosphate-lyase (glycerone-phosphate-forming) (reversible), EC 4.1.2.13
   4 H+, proton + glycerone phosphate + Glyceraldehyde 3-phosphate => Fructose 1,6-bisphosphate  (chloroplast)
   Genes: ATN13_4G46090

18. D-fructose-1,6-bisphosphate D-glyceraldehyde-3-phosphate-lyase (glycerone-phosphate-forming), EC 4.1.2.13
   Fructose 1,6-bisphosphate => 4 H+, proton + glycerone phosphate + Glyceraldehyde 3-phosphate  (chloroplast)
   Genes: ATN13_4G46090

19. ATP:3-phospho-D-glycerate 1-phosphotransferase (reversible), EC 2.7.2.3
   Adenosine 5-diphosphate + 3-Phospho-D-glyceroyl phosphate => Adenosine 5-triphosphate + 3-Phosphoglycerate  (chloroplast)
   Genes: ATN13_1G50940

20. ATP:3-phospho-D-glycerate 1-phosphotransferase, EC 2.7.2.3
   Adenosine 5-triphosphate + 3-Phosphoglycerate => Adenosine 5-diphosphate + 3-Phospho-D-glyceroyl phosphate  (chloroplast)
   Genes: ATN13_1G50940

21. ATP:3-phospho-D-glycerate 1-phosphotransferase (reversible), EC 2.7.2.3
   Adenosine 5-diphosphate + 3-Phospho-D-glyceroyl phosphate => Adenosine 5-triphosphate + 3-Phosphoglycerate  (chloroplast)
   Genes: ATN13_3G21670

22. ATP:3-phospho-D-glycerate 1-phosphotransferase, EC 2.7.2.3
   Adenosine 5-triphosphate + 3-Phosphoglycerate => Adenosine 5-diphosphate + 3-Phospho-D-glyceroyl phosphate  (chloroplast)
   Genes: ATN13_3G21670

23. D-phosphoglycerate 2,3-phosphomutase (reversible), EC 5.4.2.11
   3-Phosphoglycerate => 2-Phosphoglycerate  (chloroplast)
   Genes: ATN13_1G30680

24. D-phosphoglycerate 2,3-phosphomutase, EC 5.4.2.11
   2-Phosphoglycerate => 3-Phosphoglycerate  (chloroplast)
   Genes: ATN13_1G30680

25. D-phosphoglycerate 2,3-phosphomutase (reversible), EC 5.4.2.11
   3-Phosphoglycerate => 2-Phosphoglycerate  (chloroplast)
   Genes: ATN13_1G70270

26. D-phosphoglycerate 2,3-phosphomutase, EC 5.4.2.11
   2-Phosphoglycerate => 3-Phosphoglycerate  (chloroplast)
   Genes: ATN13_1G70270

27. alpha-D-Glucose 6-phosphate ketol-isomerase (reversible), EC 5.3.1.9
   D-Fructose 6-phosphate => alpha-D-Glucose 6-phosphate  (chloroplast)
   Genes: ATN13_4G31630

28. alpha-D-Glucose 6-phosphate ketol-isomerase, EC 5.3.1.9
   alpha-D-Glucose 6-phosphate => D-Fructose 6-phosphate  (chloroplast)
   Genes: ATN13_4G31630

Genes: ATN13_3G43270, ATN13_1G66490, ATN13_3G49640, ATN13_2G21080, ATN13_1G25120, ATN13_1G71700, ATN13_2G10240, ATN13_2G21250, ATN13_4G46090, ATN13_1G50940, ATN13_3G21670, ATN13_1G30680, ATN13_1G70270, ATN13_4G31630